AGORA2 Helicobacter pylori UM299: Alanine and aspartate metabolism
Organism: Helicobacter pylori UM299
10 reactions and 9 genes.
Reactions are grouped by the subsystem they have in other AGORA2 strains.

reaction | equation | compartment | EC | gene rule | PMID
L-alanine dehydrogenase | L-alanine + H2O + NAD+ → H+ + NADH + Ammonium + Pyruvate | cytoplasm | 1.4.1.1 | 1321938.4.1263.peg | -
Alanine Racemase | L-alanine ⇌ D-alanine | cytoplasm | 5.1.1.1 | 1321938.4.177.peg | -
D-alanine--D-alanine ligase (EC 6.3.2.4) | 2 D-alanine + ATP → ADP + D-Alanyl-D-alanine + H+ + phosphate | cytoplasm | 6.3.2.4 | - | -
D-Amino acid dehydrogenase | D-alanine + FAD + H2O → FADH2 + Ammonium + Pyruvate | cytoplasm | 1.4.99.1 | K749_RS05910 | -
Argininosuccinate Lyase | N(omega)-(L-Arginino)succinate ⇌ L-arginine + Fumarate | cytoplasm | 4.3.2.1 | 1321938.4.33_25.peg | -
Asparagine Synthase (Glutamine-Hydrolysing) | L-aspartate + ATP + L-glutamine + H2O → AMP + L-asparagine + L-glutamate + H+ + Diphosphate | cytoplasm | 6.3.5.4 | - | -
L-Asparagine:hydroxylamine gamma-aspartyltransferase | L-asparagine + H+ + Hydroxylamine ⇌ L-Aspartylhydroxamate + Ammonium | cytoplasm | - | WP_000117383.1 | -
L-Asparagine Amidohydrolase / Cyanoamino Acid Metabolism / Nitrogen Metabolism Ec:3.5.1.1 Ec:3.5.1.38 | L-asparagine + H2O → L-aspartate + Ammonium | cytoplasm | 3.5.1.38 | 1321938.4.492_15.peg | -
L-aspartase | L-aspartate → Fumarate + Ammonium | cytoplasm | 4.3.1.1 | WP_001217478.1 or K749_RS07010 | -
Aspartate Transaminase | 2-Oxoglutarate + L-aspartate ⇌ L-glutamate + Oxaloacetate | cytoplasm | 2.6.1.1 | 1321938.4.423.peg | -